Tryptophan metabolism in Staphylococcus aureus M0660
Subsystem of AGORA2 Staphylococcus aureus M0660, a genome-scale metabolic model of Staphylococcus aureus M0660, version 2.01. It holds 9 reactions and 14 genes.

1. Acetyl Coenzyme A C-Acetyltransferase, EC 2.3.1.9
   2 Acetyl-CoA <-> Acetoacetyl-CoA + CoA  (cytosol)
   Genes: (B458_RS14265 or B458_RS15320 or B458_RS07900) or (B458_RS15320 or B458_RS14265)
   Rhea 21039; KEGG R00238; MetaNetX MNXR95194

2. anthranilate synthase, EC 4.1.3.27
   chorismate + L-glutamine -> anthranilate + L-glutamate + H+ + Pyruvate  (cytosol)
   Genes: 1213722.3.1882_1.peg or 1213722.3.1883_2.peg
   MetaNetX MNXR32743

3. anthranilate phosphoribosyltransferase, EC 2.4.2.18
   anthranilate + 5-Phospho-alpha-D-ribose 1-diphosphate -> Diphosphate + N-(5-Phospho-D-ribosyl)anthranilate  (cytosol)
   Genes: 1213722.3.1884_5.peg
   MetaNetX MNXR68365

4. phosphoribosylanthranilate isomerase, EC 5.3.1.24
   N-(5-Phospho-D-ribosyl)anthranilate <-> 1-(2-Carboxyphenylamino)-1-deoxy-D-ribulose 5-phosphate  (cytosol)
   Genes: 1213722.3.1886_6.peg
   MetaNetX MNXR4422

5. indole-3-glycerol-phosphate synthase, EC 4.1.1.48
   1-(2-Carboxyphenylamino)-1-deoxy-D-ribulose 5-phosphate + H+ -> C-(3-Indolyl)-glycerol 3-phosphate + CO2 + H2O  (cytosol)
   Genes: 1213722.3.1885_9.peg
   MetaNetX MNXR3091

6. tryptophan synthase (indoleglycerol phosphate), EC 4.2.1.20
   C-(3-Indolyl)-glycerol 3-phosphate + L-serine -> Glyceraldehyde 3-phosphate + H2O + L-tryptophan  (cytosol)
   Genes: 1213722.3.1887_11.peg or 1213722.3.1888_10.peg
   MetaNetX MNXR7565

7. (1S,2R)-1-C-(indol-3-yl)glycerol 3-phosphate, EC 4.2.1.20
   C-(3-Indolyl)-glycerol 3-phosphate <-> Glyceraldehyde 3-phosphate + Indole  (cytosol)
   Genes: B458_RS09210 and B458_RS09205
   MetaNetX MNXR9546

8. tryptophan synthase (indole), EC 4.2.1.122, 4.2.1.20
   Indole + L-serine -> H2O + L-tryptophan  (cytosol)
   Genes: B458_RS09210 and B458_RS09205

9. anthranilate synthase 2, EC 4.1.3.27
   chorismate + Ammonium -> anthranilate + H2O + H+ + Pyruvate  (cytosol)
   Genes: B458_RS09185 and B458_RS09180
   MetaNetX MNXR81688